AGORA2 Lactococcus garvieae 21881: Aminobenzoate degradation
Organism: Lactococcus garvieae 21881
3 reactions and 2 genes.
Reactions are grouped by the subsystem they have in other AGORA2 strains.

reaction | equation | compartment | EC | gene rule | PMID
4-Nitrophenyl phosphate phosphohydrolase | 4-nitrophenyl phosphate(2-) + Water => proton + hydrogenphosphate + 4-Hydroxynitrobenzene, p-Nitrophenol | cytoplasm | 3.1.3.1, 3.1.3.2, 3.1.3.41 | WP_019292702.1 | -
4-aminobenzoate,NADPH:oxygen oxidoreductase (1-hydroxylating, decarboxylating) | 4-Aminobenzoate + 2 proton + Nicotinamide adenine dinucleotide phosphate - reduced + O2 => 4-Aminophenol + Carbon dioxide + Water + Nicotinamide adenine dinucleotide phosphate | cytoplasm | - | LG21881_RS0108125 | -
4-aminobenzoate,NADH:oxygen oxidoreductase (1-hydroxylating, decarboxylating) | 4-Aminobenzoate + 2 proton + Nicotinamide adenine dinucleotide - reduced + O2 => 4-Aminophenol + Carbon dioxide + Water + Nicotinamide adenine dinucleotide | cytoplasm | - | LG21881_RS0108125 | -